AGORA2 Moraxella catarrhalis 25240: Beta-alanine metabolism
Organism: Moraxella catarrhalis 25240
4 reactions and 3 genes.
Reactions are grouped by the subsystem they have in other AGORA2 strains.

1. Aminobutyraldehyde Dehydrogenase, EC 1.2.1.-, 1.2.1.19, 1.2.1.3
   4-Aminobutanal + H2O + NAD+ → 4-Aminobutanoate + 2 H+ + NADH  (cytoplasm)
   Genes: Moraxella_catarrhalis_25240__.RAST.CDS.1524 or Moraxella_catarrhalis_25240__.RAST.CDS.1525

2. 4-Aminobutyraldehyde:nad[c]+ oxidoreductase, EC 1.2.1.3
   4-Aminobutanal + H2O + NADP+ ⇌ 4-Aminobutanoate + 2 H+ + NADPH  (cytoplasm)
   Genes: Moraxella_catarrhalis_25240__.RAST.CDS.1524 or Moraxella_catarrhalis_25240__.RAST.CDS.1525

3. Aspartate 1-Decarboxylase, EC 4.1.1.11, 4.1.1.15
   L-aspartate + H+ → beta-alanine + CO2  (cytoplasm)
   Genes: Moraxella_catarrhalis_25240__.RAST.CDS.1134

4. Beta-Aminopropion Aldehyde:NAD+ Oxidoreductase
   beta-Aminopropion aldehyde + H2O + NAD+ → beta-alanine + 2 H+ + NADH  (cytoplasm)
   Genes: Moraxella_catarrhalis_25240__.RAST.CDS.1525 or Moraxella_catarrhalis_25240__.RAST.CDS.1524

Genes: Moraxella_catarrhalis_25240__.RAST.CDS.1524, Moraxella_catarrhalis_25240__.RAST.CDS.1525, Moraxella_catarrhalis_25240__.RAST.CDS.1134